Cardiolipin Biosynthesis CL(a-13:0/a-21:0/i-19:0/a-17:0) (SMP0044848, PW045752)

Organism: Homo sapiens
Category: Disease

Reactions
1. NADH + Dihydroxyacetone phosphate + Hydrogen Ion => NAD + Glycerol 3-phosphate; catalysed by Glycerol-3-phosphate dehydrogenase [NAD(+)], cytoplasmic (GPD1)
2. Anteisotridecanoyl-CoA + Glycerol 3-phosphate => Coenzyme A + LPA(a-13:0/0:0); catalysed by Glycerol-3-phosphate acyltransferase 1, mitochondrial (GPAM)
3. Anteisoheneicosanoyl-CoA + LPA(a-13:0/0:0) => Coenzyme A + PA(a-13:0/a-21:0); catalysed by 1-acyl-sn-glycerol-3-phosphate acyltransferase epsilon (AGPAT5)
4. Cytidine triphosphate + PA(a-13:0/a-21:0) => CDP-DG(a-13:0/a-21:0) + Pyrophosphate; catalysed by Phosphatidate cytidylyltransferase 2 (CDS2); EC 2.7.7.41
5. CDP-DG(a-13:0/a-21:0) + Glycerol 3-phosphate => Cytidine monophosphate + PGP(a-13:0/a-21:0); catalysed by CDP-diacylglycerol--glycerol-3-phosphate 3-phosphatidyltransferase, mitochondrial (PGS1); EC 2.7.8.5
6. PGP(a-13:0/a-21:0) + Water => PG(a-13:0/a-21:0) + Phosphate; catalysed by Phosphatidylglycerophosphatase and protein-tyrosine phosphatase 1 (PTPMT1)
7. PG(a-13:0/a-21:0) + CDP-DG(i-19:0/a-17:0) => Cytidine monophosphate + CL(a-13:0/a-21:0/i-19:0/a-17:0); catalysed by Cardiolipin synthase (CRLS1)

Linked pathways
Glycolysis via Dihydroxyacetone phosphate

Proteins
Phosphatidate cytidylyltransferase 2 (CDS2, O95674); Cardiolipin synthase (CRLS1, Q9UJA2); CDP-diacylglycerol--glycerol-3-phosphate 3-phosphatidyltransferase, mitochondrial (PGS1, Q32NB8); Glycerol-3-phosphate acyltransferase 1, mitochondrial (GPAM, Q9HCL2); Glycerol-3-phosphate dehydrogenase [NAD(+)], cytoplasmic (GPD1, P21695); Phosphatidylglycerophosphatase and protein-tyrosine phosphatase 1 (PTPMT1, Q8WUK0); 1-acyl-sn-glycerol-3-phosphate acyltransferase epsilon (AGPAT5, Q9NUQ2)

Metabolites
Anteisoheneicosanoyl-CoA; Anteisotridecanoyl-CoA; CDP-DG(a-13:0/a-21:0); CDP-DG(i-19:0/a-17:0); CL(a-13:0/a-21:0/i-19:0/a-17:0); Coenzyme A; Cytidine monophosphate; Cytidine triphosphate; Dihydroxyacetone phosphate; Glycerol 3-phosphate; Hydrogen Ion; LPA(a-13:0/0:0); NAD; NADH; PA(a-13:0/a-21:0); PG(a-13:0/a-21:0); PGP(a-13:0/a-21:0); Phosphate; Pyrophosphate; Water

Summary
Cardiolipin (CL) is an important component of the inner mitochondrial membrane where it constitutes about 20% of the total lipid composition. It is essential for the optimal function of numerous enzymes that are involved in mitochondrial energy metabolism. (Wikipedia) Cardiolipin biosynthesis occurs mainly in the mitochondria, but there also exists an alternative synthesis route for CDP-diacylglycerol that takes place in the endoplasmic reticulum. This second route may supplement this pathway. All membrane-localized enzymes are coloured dark green in the image. First, dihydroxyacetone phosphate (or glycerone phosphate) from glycolysis is used by the cytosolic enzyme glycerol-3-phosphate dehydrogenase [NAD(+)] to synthesize sn-glycerol 3-phosphate. Second, the mitochondrial outer membrane enzyme glycerol-3-phosphate acyltransferase esterifies an acyl-group to the sn-1 position of sn-glycerol 3-phosphate to form 1-acyl-sn-glycerol 3-phosphate (lysophosphatidic acid or LPA). Third, the enzyme 1-acyl-sn-glycerol-3-phosphate acyltransferase converts LPA into phosphatidic acid (PA or 1,2-diacyl-sn-glycerol 3-phosphate) by esterifying an acyl-group to the sn-2 position of the glycerol backbone. PA is then transferred to the inner mitochondrial membrane to continue cardiolipin synthesis. Fourth, magnesium-dependent phosphatidate cytidylyltransferase catalyzes the conversion of PA into CDP-diacylglycerol. Fifth, CDP-diacylglycerol--glycerol-3-phosphate 3-phosphatidyltransferase synthesizes phosphatidylglycerophosphate (PGP). Sixth, phosphatidylglycerophosphatase and protein-tyrosine phosphatase dephosphorylates PGP to form phosphatidylglycerol (PG). Last, cardiolipin synthase catalyzes the synthesis of cardiolipin by transferring a phosphatidyl group from a second CDP-diacylglycerol to PG. It requires a divalent metal cation cofactor. Newly synthesized cardiolipins undergo remodeling, a process carried out by the enzyme tafazzin. A mutated tafazzin gene disrupts this post-synthetic remodeling and causes Barth syndrome (BTHS), an X-linked human disease (PMID: 16973164). BTHS patients seem to lack acyl specificity and consequently, many potential cardiolipin species can exist (PMID: 16226238).

References
PMID 16678169, PMID 21173190, PMID 22409430, PMID 18238778, PMID 16460752, PMID 24549054, PMID 7772607, PMID 14702039, PMID 17974005